One subsystem of AAA044D11_SEED_model (celawson87/reverseEcology), a genome-scale metabolic model of an organism or community that the file does not name: 6 reactions and 5 genes.
The model file names no subsystems; reactions are grouped by the subsystem or pathway that their identifiers have in BiGG, VMH, KEGG or MetaCyc, so a group may be only a fragment of its pathway.

1. LL-2,6-Diaminoheptanedioate 2-epimerase, EC 5.1.1.7
   LL-2,6-Diaminopimelate ⇌ meso-2,6-Diaminopimelate  (cytosol_0)
   Genes: AAA044D11_CDS_485

2. UDP-N-acetylmuramoyl-L-alanyl-D-glutamate:meso-2,6-, EC 6.3.2.13
   ATP + UDP-N-acetylmuramoyl-L-alanyl-D-glutamate + meso-2,6-Diaminopimelate → H+ + Phosphate + UDP-N-acetylmuramoyl-L-alanyl-D-gamma-glutamyl-meso-2-6-diaminopimelate + ADP  (cytosol_0)
   Genes: AAA044D11_CDS_604

3. UDP-N-acetylmuramoyl-L-alanyl-D-glutamyl-meso-2,6-, EC 6.3.2.10
   ATP + UDP-N-acetylmuramoyl-L-alanyl-D-gamma-glutamyl-meso-2-6-diaminopimelate + Ala-Ala → H+ + Phosphate + ADP + UDP-N-acetylmuramoyl-L-alanyl-D-glutamyl-6-carboxy-L-lysyl-D-alanyl- D-alanine  (cytosol_0)
   Genes: AAA044D11_CDS_605

4. meso-2,6-Diaminoheptanedioate carboxy-lyase, EC 4.1.1.20
   H+ + meso-2,6-Diaminopimelate → CO2 + L-Lysine  (cytosol_0)
   Genes: AAA044D11_CDS_1015

5. Succinyl-CoA:2,3,4,5-tetrahydropyridine-2,6-dicarboxylate, EC 2.3.1.117
   CoA + N-Succinyl-L-2-amino-6-oxopimelate → Succinyl-CoA + H2O + tetrahydrodipicolinate  (cytosol_0)
   Genes: AAA044D11_CDS_12

6. rxn03012, EC 3.5.99.-
   L-2-Amino-6-oxopimelate → H+ + H2O + tetrahydrodipicolinate  (cytosol_0)
   Genes: unknown gene

Subsystem: Lysine biosynthesis